Cardiolipin Biosynthesis CL(14:0/14:0/20:1(11Z)/20:4(5Z,8Z,11Z,14Z)) (SMP0096284, PW097307)

Organism: Drosophila melanogaster
Category: Metabolite Pathway / Metabolic

Description
Cardiolipin (CL) is an important component of the inner mitochondrial membrane where it constitutes about 20% of the total lipid composition. It is essential for the optimal function of numerous enzymes that are involved in mitochondrial energy metabolism (Wikipedia). Cardiolipin biosynthesis occurs mainly in the mitochondria, but there also exists an alternative synthesis route for CDP-diacylglycerol that takes place in the endoplasmic reticulum. This second route may supplement this pathway. All membrane-localized enzymes are coloured dark green in the image. First, dihydroxyacetone phosphate (or glycerone phosphate) from glycolysis is used by the cytosolic enzyme glycerol-3-phosphate dehydrogenase [NAD(+)] to synthesize sn-glycerol 3-phosphate. Second, the mitochondrial outer membrane enzyme glycerol-3-phosphate acyltransferase esterifies an acyl-group to the sn-1 position of sn-glycerol 3-phosphate to form 1-acyl-sn-glycerol 3-phosphate (lysophosphatidic acid or LPA). Third, the enzyme 1-acyl-sn-glycerol-3-phosphate acyltransferase converts LPA into phosphatidic acid (PA or 1,2-diacyl-sn-glycerol 3-phosphate) by esterifying an acyl-group to the sn-2 position of the glycerol backbone. PA is then transferred to the inner mitochondrial membrane to continue cardiolipin synthesis. Fourth, magnesium-dependent phosphatidate cytidylyltransferase catalyzes the conversion of PA into CDP-diacylglycerol. Fifth, CDP-diacylglycerol--glycerol-3-phosphate 3-phosphatidyltransferase synthesizes phosphatidylglycerophosphate (PGP). Sixth, phosphatidylglycerophosphatase and protein-tyrosine phosphatase dephosphorylates PGP to form phosphatidylglycerol (PG). Last, cardiolipin synthase catalyzes the synthesis of cardiolipin by transferring a phosphatidyl group from a second CDP-diacylglycerol to PG. It requires a divalent metal cation cofactor.

Steps
1. NADH + Dihydroxyacetone phosphate + Hydrogen Ion => NAD + Glycerol 3-phosphate; catalyst: Glycerol-3-phosphate dehydrogenase [NAD(+)], cytoplasmic (Gpdh)
2. Tetradecanoyl-CoA + Glycerol 3-phosphate => Coenzyme A + LPA(14:0/0:0); catalyst: BcDNA.GH07066 (mino)
3. LPA(14:0/0:0) + Tetradecanoyl-CoA => Coenzyme A + PA(14:0/14:0); catalyst: 1-acyl-sn-glycerol-3-phosphate acyltransferase (Agpat1)
4. Transport: PA(14:0/14:0) [Mitochondrial Outer Membrane] => PA(14:0/14:0) [Mitochondrial Inner Membrane]
5. PA(14:0/14:0) + Cytidine triphosphate => CDP-DG(14:0/14:0) + Pyrophosphate; catalyst: Phosphatidate cytidylyltransferase (CdsA-RA); EC 2.7.7.41
6. CDP-DG(14:0/14:0) + Glycerol 3-phosphate => Cytidine monophosphate + PGP(14:0/14:0); catalyst: CDP-diacylglycerol--glycerol-3-phosphate 3-phosphatidyltransferase (PL D); EC 2.7.8.5
7. Water + PGP(14:0/14:0) => PG(14:0/14:0) + Phosphate; catalyst: Phosphatidylglycerophosphatase and protein-tyrosine phosphatase 1 (PTPMT1)
8. PG(14:0/14:0) + CDP-DG(20:1(11Z)/20:4(5Z,8Z,11Z,14Z)) => Cytidine monophosphate + CL(14:0/14:0/20:1(11Z)/20:4(5Z,8Z,11Z,14Z)); catalyst: Probable cardiolipin synthase (CMP-forming) (CLS)

Linked pathways
Glycolysis via Dihydroxyacetone phosphate

Proteins
Phosphatidate cytidylyltransferase (CdsA-RA, B6IDT4); BcDNA.GH07066 (mino, Q9Y137); 1-acyl-sn-glycerol-3-phosphate acyltransferase (Agpat1, Q9VYJ4); Glycerol-3-phosphate dehydrogenase [NAD(+)], cytoplasmic (Gpdh, Q9VML0); CDP-diacylglycerol--glycerol-3-phosphate 3-phosphatidyltransferase (PL D, Q9VE36); Phosphatidylglycerophosphatase and protein-tyrosine phosphatase 1 (PTPMT1, Q9VCI6); Probable cardiolipin synthase (CMP-forming) (CLS, Q9VBN4)

Metabolites
CDP-DG(14:0/14:0); CDP-DG(20:1(11Z)/20:4(5Z,8Z,11Z,14Z)); CL(14:0/14:0/20:1(11Z)/20:4(5Z,8Z,11Z,14Z)); Coenzyme A; Cytidine monophosphate; Cytidine triphosphate; Dihydroxyacetone phosphate; Glycerol 3-phosphate; Hydrogen Ion; LPA(14:0/0:0); NAD; NADH; PA(14:0/14:0); PG(14:0/14:0); PGP(14:0/14:0); Phosphate; Pyrophosphate; Tetradecanoyl-CoA; Water

References
PMID 21676256, PMID 22409430, PMID 21985965, PMID 10731132, PMID 12537568, PMID 12537572